# ABC transporters - Bacillus mycoides KBAB4
KEGG pathway bwe02010
Organism: Bacillus mycoides KBAB4 (Prokaryotes > Bacteria > Bacilli > Bacillus)
Derived from the reference map by orthology, which does not show that the pathway is active here.
Class: Environmental Information Processing > Membrane transport

## Interactions and regulation (reference wiring, genes placed by orthology)
* Key: -> activation, -| inhibition, => induced expression, =| repressed expression, --- binding, -+- dissociation, ..> indirect effect, -/- lost interaction, ... state change.
* Sulfate/Thiosulfate is linked to the complex of BcerKBAB4_1014 [cysA] + BcerKBAB4_1013 [cysW] + BcerKBAB4_1012 [cysU] (relation type not given)
* Orthophosphate is linked to the complex of BcerKBAB4_4122 [pstB] + BcerKBAB4_4123 [pstA]/BcerKBAB4_0633 [pstA] + BcerKBAB4_4124 [pstC]/BcerKBAB4_0632 [pstC] + BcerKBAB4_4125 [pstS]/BcerKBAB4_0631 [pstS] (relation type not given)
* Orthophosphoric monoester is linked to the complex of BcerKBAB4_3372 [phnC] + BcerKBAB4_3370 [phnE]/BcerKBAB4_3371 [phnE] + BcerKBAB4_3373 [phnD] (relation type not given)
* 4-Amino-5-hydroxymethyl-2-methylpyrimidine/N-Formyl-4-amino-5-aminomethyl-2-methylpyrimidine is linked to the complex of BcerKBAB4_0642 [thiZ] + BcerKBAB4_0643 [thiX] + BcerKBAB4_0644 [thiY] (relation type not given)
* L-Aspartate/L-Glutamate/L-Glutamine is linked to the complex of BcerKBAB4_0553 [peb1A] + BcerKBAB4_0554 [peb1B]/BcerKBAB4_0555 [peb1B] + BcerKBAB4_0552 [peb1C] (relation type not given)
* Hemine is linked to the complex of BcerKBAB4_2971 [hrtA] + BcerKBAB4_2972 [hrtB] (relation type not given)
* Bacitracin is linked to the complex of BcerKBAB4_0264 [bcrA] + BcerKBAB4_0263 [bcrB] (relation type not given)
* Spermidine/Putrescine is linked to the complex of BcerKBAB4_1201 [potA] + BcerKBAB4_1202 [potB] + BcerKBAB4_1203 [potC] + BcerKBAB4_1204 [potD] (relation type not given)
* Fe3+ is linked to the complex of BcerKBAB4_1238 [afuC]/BcerKBAB4_1610 [afuC] + BcerKBAB4_1612 [afuB]/BcerKBAB4_1239 [afuB] + BcerKBAB4_5052 [afuA]/BcerKBAB4_1611 [afuA]/BcerKBAB4_1237 [afuA] (relation type not given)
* Molybdate is linked to the complex of BcerKBAB4_0185 [modB] + BcerKBAB4_0186 [modA] (relation type not given)
* L-Cystine is linked to the complex of BcerKBAB4_0761 [tcyC] + BcerKBAB4_0760 [tcyB] + BcerKBAB4_0759 [tcyA] (relation type not given)
* Bacitracin is linked to the complex of BcerKBAB4_4671 [bceA] + BcerKBAB4_4670 [bceB] (relation type not given)
* L-Arginine/L-Lysine/L-Histidine is linked to the complex of BcerKBAB4_3995 [artP] + BcerKBAB4_3994 [artQ] + BcerKBAB4_3993 [artR] (relation type not given)
* S-Methyl-L-cysteine is linked to the complex of BcerKBAB4_3234 [yxeO] + BcerKBAB4_3235 [yxeN] + BcerKBAB4_3233 [yxeM] (relation type not given)
* Maltose/Maltodextrin is linked to BcerKBAB4_3844 [msmX]/BcerKBAB4_2796 [msmX] (relation type not given)
* Betaine/Choline/L-Proline is linked to the complex of BcerKBAB4_2591 [proV] + BcerKBAB4_2590 [proW] + BcerKBAB4_2592 [proX] (relation type not given)
* Betaine/Choline/L-Proline is linked to the complex of BcerKBAB4_2099 [opuA] + BcerKBAB4_2100 [opuC] (relation type not given)
* Galactose oligosaccharide/Cyclomaltodextrin/Maltodextrin is linked to the complex of BcerKBAB4_3844 [msmX]/BcerKBAB4_2796 [msmX] + BcerKBAB4_3839 [ganQ] + BcerKBAB4_3840 [ganP] + BcerKBAB4_3841 [cycB] (relation type not given)
* L-Valine/L-Leucine/L-Isoleucine is linked to the complex of BcerKBAB4_1803 [livF] + BcerKBAB4_1802 [livG] + BcerKBAB4_1805 [livM] + BcerKBAB4_1804 [livH] + BcerKBAB4_1801 [livK] (relation type not given)
* Melibiose/Raffinose/Isomaltotriose is linked to BcerKBAB4_3844 [msmX]/BcerKBAB4_2796 [msmX] (relation type not given)
* Mannitol/D-Sorbitol is linked to BcerKBAB4_3844 [msmX]/BcerKBAB4_2796 [msmX] (relation type not given)
* D-Methionine is linked to the complex of BcerKBAB4_4809 [metN]/BcerKBAB4_0292 [metN]/BcerKBAB4_0160 [metN] + BcerKBAB4_0293 [metI]/BcerKBAB4_0159 [metI]/BcerKBAB4_4808 [metI] + BcerKBAB4_0294 [metQ] group (BcerKBAB4_0294 [metQ], BcerKBAB4_0161 [metQ], BcerKBAB4_4806 [metQ], BcerKBAB4_4807 [metQ]) (relation type not given)
* Sucrose/Maltose/alpha,alpha-Trehalose is linked to BcerKBAB4_3844 [msmX]/BcerKBAB4_2796 [msmX] (relation type not given)
* Oligopeptide is linked to the complex of BcerKBAB4_1093 [oppF] + BcerKBAB4_1092 [oppD] + BcerKBAB4_1091 [oppC] + BcerKBAB4_1090 [oppB] + BcerKBAB4_3272 [oppA] group (BcerKBAB4_3272 [oppA], BcerKBAB4_2650 [oppA], BcerKBAB4_1891 [oppA], BcerKBAB4_0179 [oppA], BcerKBAB4_1726 [oppA], BcerKBAB4_3270 [oppA], BcerKBAB4_3271 [oppA], BcerKBAB4_0174 [oppA], BcerKBAB4_1089 [oppA], BcerKBAB4_5388 [oppA]) (relation type not given)
* Cellobiose is linked to BcerKBAB4_3844 [msmX]/BcerKBAB4_2796 [msmX] (relation type not given)
* alpha-1,5-L-Arabinobiose/alpha-1,5-L-Arabinotriose/alpha-1,5-L-Arabinotetraose is linked to BcerKBAB4_3844 [msmX]/BcerKBAB4_2796 [msmX] (relation type not given)
* Chitobiose is linked to BcerKBAB4_3844 [msmX]/BcerKBAB4_2796 [msmX] (relation type not given)
* Fe(III)hydroxamate is linked to the complex of BcerKBAB4_4356 [fhuD] + BcerKBAB4_4357 [fhuB] (relation type not given)
* D-Glucose/D-Mannose is linked to BcerKBAB4_3844 [msmX]/BcerKBAB4_2796 [msmX] (relation type not given)
* Adenosine/Inosine/Uridine is linked to the complex of BcerKBAB4_3562 [bmpA] + BcerKBAB4_3559 [nupC] + BcerKBAB4_3561 [nupA] + BcerKBAB4_3560 [nupB] (relation type not given)
* Zinc cation is linked to the complex of BcerKBAB4_4134 [znuC] + BcerKBAB4_4133 [znuB] + BcerKBAB4_1885 [znuA] (relation type not given)
* AI-2/D-Ribose/D-Xylose is linked to the complex of BcerKBAB4_0581 [rbsA] + BcerKBAB4_0582 [rbsC] + BcerKBAB4_0583 [rbsB] (relation type not given)
* Biotin is linked to BcerKBAB4_3315 [bioY]/BcerKBAB4_4739 [bioY] (relation type not given)
* AI-2 is linked to the complex of BcerKBAB4_2772 [lsrA] + BcerKBAB4_2771 [lsrC] (relation type not given)
* Biotin is linked to the complex of BcerKBAB4_2498 [ecfT]/BcerKBAB4_0136 [ecfT]/BcerKBAB4_3044 [ecfT] + BcerKBAB4_0134 [ecfA1] + BcerKBAB4_3315 [bioY]/BcerKBAB4_4739 [bioY] + BcerKBAB4_0135 [ecfA2] (relation type not given)
* sn-Glycerol 3-phosphate is linked to the complex of BcerKBAB4_0480 [ugpC] + BcerKBAB4_0482 [ugpE] + BcerKBAB4_0481 [ugpA] + BcerKBAB4_0483 [ugpB] (relation type not given)

## Genes
* BcerKBAB4_1011: sulfate ABC transporter, periplasmic sulfate-binding protein [K23163]
* BcerKBAB4_1012: sulfate ABC transporter, inner membrane subunit CysT [K02046]
* BcerKBAB4_1013: sulfate ABC transporter, inner membrane subunit CysW [K02047]
* BcerKBAB4_1014: sulfate ABC transporter, ATPase subunit [K02045; EC 7.3.2.3]
* BcerKBAB4_0644: NMT1/THI5 like domain protein [K15598]
* BcerKBAB4_0643: binding-protein-dependent transport systems inner membrane component [K15599]
* BcerKBAB4_0642: ABC transporter related [K15600]
* BcerKBAB4_0186: molybdenum ABC transporter, periplasmic molybdate-binding protein [K02020]
* BcerKBAB4_0185: molybdate ABC transporter, inner membrane subunit [K02018]
* BcerKBAB4_5052: lipoprotein, putative [K02012]
* BcerKBAB4_1611: extracellular solute-binding protein family 1 [K02012]
* BcerKBAB4_1237: extracellular metal-binding protein [K02012]
* BcerKBAB4_1612: binding-protein-dependent transport systems inner membrane component [K02011]
* BcerKBAB4_1239: binding-protein-dependent transport systems inner membrane component [K02011]
* BcerKBAB4_1238: ABC transporter related [K02010; EC 7.2.2.7]
* BcerKBAB4_1610: ABC transporter related [K02010; EC 7.2.2.7]
* BcerKBAB4_1204: extracellular solute-binding protein family 1 [K11069]
* BcerKBAB4_1203: Ornithine carbamoyltransferase [K11070]
* BcerKBAB4_1202: binding-protein-dependent transport systems inner membrane component [K11071]
* BcerKBAB4_1201: spermidine/putrescine ABC transporter ATPase subunit [K11072; EC 7.6.2.11]
* BcerKBAB4_2592: Substrate-binding region of ABC-type glycine betaine transport system [K02002]
* BcerKBAB4_2590: binding-protein-dependent transport systems inner membrane component [K02001]
* BcerKBAB4_2591: glycine betaine/L-proline ABC transporter, ATPase subunit [K02000; EC 7.6.2.9]
* BcerKBAB4_2100: Substrate-binding region of ABC-type glycine betaine transport system [K05845]
* BcerKBAB4_2099: glycine betaine/L-proline ABC transporter, ATPase subunit [K05847; EC 7.6.2.9]
* BcerKBAB4_3844: ABC transporter related [K10112; EC 7.5.2.-]
* BcerKBAB4_2796: ABC transporter related [K10112; EC 7.5.2.-]
* BcerKBAB4_3841: extracellular solute-binding protein family 1 [K15770]
* BcerKBAB4_3840: binding-protein-dependent transport systems inner membrane component [K15771]
* BcerKBAB4_3839: binding-protein-dependent transport systems inner membrane component [K15772]
* BcerKBAB4_3562: basic membrane lipoprotein [K07335]
* BcerKBAB4_3560: inner-membrane translocator [K23535]
* BcerKBAB4_3559: inner-membrane translocator [K23536]
* BcerKBAB4_3561: ABC transporter related [K23537]
* BcerKBAB4_0583: Monosaccharide-transporting ATPase [K10439]
* BcerKBAB4_0582: Monosaccharide-transporting ATPase [K10440]
* BcerKBAB4_0581: ABC transporter related [K10441; EC 7.5.2.7]
* BcerKBAB4_0580: RbsD or FucU transport [K06726; EC 5.4.99.62]
* BcerKBAB4_0483: extracellular solute-binding protein family 1 [K05813]
* BcerKBAB4_0481: binding-protein-dependent transport systems inner membrane component [K05814]
* BcerKBAB4_0482: binding-protein-dependent transport systems inner membrane component [K05815]
* BcerKBAB4_0480: ABC transporter related [K05816; EC 7.6.2.10]
* BcerKBAB4_4125: phosphate binding protein [K02040]
* BcerKBAB4_0631: phosphate binding protein [K02040]
* BcerKBAB4_4124: phosphate ABC transporter, inner membrane subunit PstC [K02037]
* BcerKBAB4_0632: phosphate ABC transporter, inner membrane subunit PstC [K02037]
* BcerKBAB4_4123: phosphate ABC transporter, inner membrane subunit PstA [K02038]
* BcerKBAB4_0633: phosphate ABC transporter, inner membrane subunit PstA [K02038]
* BcerKBAB4_4122: phosphate ABC transporter, ATPase subunit [K02036; EC 7.3.2.1]
* BcerKBAB4_3373: phosphonate ABC transporter, periplasmic phosphonate-binding protein [K02044]
* BcerKBAB4_3370: phosphonate ABC transporter, inner membrane subunit [K02042]
* BcerKBAB4_3371: phosphonate ABC transporter, inner membrane subunit [K02042]
* BcerKBAB4_3372: phosphonate ABC transporter, ATPase subunit [K02041; EC 7.3.2.2]
* BcerKBAB4_0553: extracellular solute-binding protein family 3 [K10039]
* BcerKBAB4_0554: polar amino acid ABC transporter, inner membrane subunit [K10040]
* BcerKBAB4_0555: polar amino acid ABC transporter, inner membrane subunit [K10040]
* BcerKBAB4_0552: ABC transporter related [K10041; EC 7.4.2.1]
* BcerKBAB4_0759: extracellular solute-binding protein family 3 [K02424]
* BcerKBAB4_0760: polar amino acid ABC transporter, inner membrane subunit [K10009]
* BcerKBAB4_0761: ABC transporter related [K10010; EC 7.4.2.1]
* BcerKBAB4_3233: extracellular solute-binding protein family 3 [K16961]
* BcerKBAB4_3235: polar amino acid ABC transporter, inner membrane subunit [K16962]
* BcerKBAB4_3234: ABC transporter related [K16963]
* BcerKBAB4_3995: extracellular solute-binding protein family 3 [K23059]
* BcerKBAB4_3994: polar amino acid ABC transporter, inner membrane subunit [K17077]
* BcerKBAB4_3993: ABC transporter related [K23060; EC 7.4.2.1]
* BcerKBAB4_1801: Extracellular ligand-binding receptor [K01999]
* BcerKBAB4_1804: inner-membrane translocator [K01997]
* BcerKBAB4_1805: inner-membrane translocator [K01998]
* BcerKBAB4_1802: ABC transporter related [K01995]
* BcerKBAB4_1803: ABC transporter related [K01996]
* BcerKBAB4_0294: NLPA lipoprotein [K02073]
* BcerKBAB4_0161: NLPA lipoprotein [K02073]
* BcerKBAB4_4806: NLPA lipoprotein [K02073]
* BcerKBAB4_4807: NLPA lipoprotein [K02073]
* BcerKBAB4_0293: binding-protein-dependent transport systems inner membrane component [K02072]
* BcerKBAB4_0159: binding-protein-dependent transport systems inner membrane component [K02072]
* BcerKBAB4_4808: binding-protein-dependent transport systems inner membrane component [K02072]
* BcerKBAB4_4809: ABC transporter related [K02071]
* BcerKBAB4_0292: ABC transporter related [K02071]
* BcerKBAB4_0160: ABC transporter related [K02071]
* BcerKBAB4_3272: extracellular solute-binding protein family 5 [K15580]
* BcerKBAB4_2650: 4-phytase [K15580]
* BcerKBAB4_1891: 4-phytase [K15580]
* BcerKBAB4_0179: 4-phytase [K15580]
* BcerKBAB4_1726: extracellular solute-binding protein family 5 [K15580]
* BcerKBAB4_3270: extracellular solute-binding protein family 5 [K15580]
* BcerKBAB4_3271: extracellular solute-binding protein family 5 [K15580]
* BcerKBAB4_0174: extracellular solute-binding protein family 5 [K15580]
* BcerKBAB4_1089: extracellular solute-binding protein family 5 [K15580]
* BcerKBAB4_5388: extracellular solute-binding protein family 5 [K15580]
* BcerKBAB4_1090: binding-protein-dependent transport systems inner membrane component [K15581]
* BcerKBAB4_1091: binding-protein-dependent transport systems inner membrane component [K15582]
* BcerKBAB4_1092: oligopeptide/dipeptide ABC transporter, ATPase subunit [K15583]
* BcerKBAB4_1093: ABC transporter related [K10823]
* BcerKBAB4_4356: periplasmic binding protein [K23227]
* BcerKBAB4_4357: transport system permease protein [K23228]
* BcerKBAB4_1885: periplasmic solute binding protein [K09815]
* BcerKBAB4_4133: ABC-3 protein [K09816]
* BcerKBAB4_4134: ABC transporter related [K09817; EC 7.2.2.20]
* BcerKBAB4_3315: BioY protein [K03523]
* BcerKBAB4_4739: BioY protein [K03523]
* BcerKBAB4_2498: cobalt transport protein [K16785]
* BcerKBAB4_0136: cobalt transport protein [K16785]
* BcerKBAB4_3044: cobalt transport protein [K16785]
* BcerKBAB4_0134: ABC transporter related [K16786; EC 7.-.-.-]
* BcerKBAB4_0135: ABC transporter related [K16787; EC 7.-.-.-]
* BcerKBAB4_2771: Monosaccharide-transporting ATPase [K10556]
* BcerKBAB4_2772: ABC transporter related [K10558]
* BcerKBAB4_2972: protein of unknown function DUF214 [K09813]
* BcerKBAB4_2971: ABC transporter related [K09814; EC 7.6.2.-]
* BcerKBAB4_0263: bacitracin ABC transporter, permease [K19310]
* BcerKBAB4_0264: ABC transporter related [K19309]
* BcerKBAB4_4670: protein of unknown function DUF214 [K11632]
* BcerKBAB4_4671: ABC transporter related [K11631]
* BcerKBAB4_5551: hypothetical protein [K19341]
* BcerKBAB4_5550: ABC transporter related [K19340]
* BcerKBAB4_4977: protein of unknown function DUF214 [K09811]
* BcerKBAB4_4978: cell division ATP-binding protein FtsE [K09812]
* BcerKBAB4_3910: acetoin transport permease protein [K16919]
* BcerKBAB4_3908: ABC transporter related [K16921]
* BcerKBAB4_2480: ABC transporter related [K14699; EC 7.-.-.-]
* BcerKBAB4_0757: ABC transporter related [K18889]
* BcerKBAB4_3366: ABC transporter related [K18889]
* BcerKBAB4_0758: ABC transporter related [K18890]
* BcerKBAB4_3365: ABC transporter related [K18890]
* BcerKBAB4_1823: ABC transporter related [K18104; EC 7.6.2.2]
* BcerKBAB4_2432: ABC transporter related [K18887]
* BcerKBAB4_2249: ABC transporter related [K18887]
* BcerKBAB4_2433: ABC transporter related [K18888]
* BcerKBAB4_2250: ABC transporter related [K18888]
* BcerKBAB4_1812: ABC transporter CydDC cysteine exporter (CydDC-E) family permease/ATP-binding protein CydC [K16012]
* BcerKBAB4_1811: ABC transporter CydDC cysteine exporter (CydDC-E) family permease/ATP-binding protein CydD [K16013]
* BcerKBAB4_2534: ABC transporter related [K18231]
* BcerKBAB4_4972: ABC transporter related [K18231]
